Cardiolipin Biosynthesis CL(10:0/10:0/25:0/25:1(11Z)) (SMP0002930, PW003728)

Organism: Saccharomyces cerevisiae
Category: Metabolic

Description:
The biosynthesis of cardiolipin (CL) begins in the endoplasmic reticulum. Glycerone phosphate interacts with an NADPH resulting in the release of NADP and glycerol 3-phosphate. Glycerol 3-phosphate reacts with glycerol-3-phosphate O-acyltransferase resulting in the release of 1-acyl-sn-glycerol 3-phosphate (lysophosphatidic acid or LysoPA). The resulting compound reacts with an acyl-CoA via lysophosphatidate acyltransferase, resulting in the release of a phosphatidic acid (PA or 1,2-diacyl-sn-glycerol 3-phosphate). Phosphatidic acid is transported to the mitochondrial outer membrane. Once in, it gets transported into the mitochondrial inner membrane. The phosphatidic acid reacts with cytidine triphosphate through a phosphatidate cytidyltransferase resulting in the release of a CDP-diacylglycerol (CDP-DG). The resulting compound reacts with a glycerol 3-phosphate through a CDP-diacylglycerol-glycerol-3-phosphate 3-phosphatidyltransferase resulting in the release of cytidine monophosphate and phosphatidylglycerophosphate (PGP). PGP reacts with phosphatidylglycerophosphatase GEP4 resulting in the release of phosphatidylglycerol (PG). PG reacts with a CDP-DG through a cardiolipin synthase resulting in the release of CL and cytidine monophosphate. Cardiolipin remodelling begins with the removal of an acyl chain to form 1-monolysocardiolipin (1-MLCL) via the lipase Cld1p. This is followed by the enzyme Taz1p transferring an acyl chain from a phospholipid (e.g. phosphatidylcholine) to reform cardiolipin.

Proteins:
Glycerol-3-phosphate O-acyltransferase 2 (GPT2, P36148); Glycerol-3-phosphate O-acyltransferase 1 (SCT1, P32784); acyl-CoA:lyso-phospholipid acyltransferase (ALE1, Q08548); Probable 1-acyl-sn-glycerol-3-phosphate acyltransferase (SLC1, P33333); Lipase 4 (TGL4, P36165); Lysophosphatidic acid:oleoyl-CoA acyltransferase 1 (LOA1, Q06508); Lipase 5 (TGL5, Q12043); CDP-diacylglycerol--glycerol-3-phosphate 3-phosphatidyltransferase (PGS1, P25578); Phosphatidate cytidylyltransferase, mitochondrial (TAM41, P53230); Phosphatidylglycerophosphatase GEP4, mitochondrial (GEP4, P38812); Protein UPS1, mitochondrial (UPS1, Q05776); Mitochondrial distribution and morphology protein 34 (MDM34, P53083); Phosphatidate cytidylyltransferase (CDS1, P38221); Mitochondrial distribution and morphology protein 35 (MDM35, O60200); Maintenance of mitochondrial morphology protein 1 (MMM1, P41800); Mitochondrial distribution and morphology protein 10 (MDM10, P18409); Mitochondrial distribution and morphology protein 12 (MDM12, Q92328); Cardiolipin synthase (CMP-forming) (CRD1, Q07560); lipase Cldp1 (CENPK1137D_3078, N1P9W4); transacylase Taz1p (CENPK1137D_1833, N1NWI7)

Metabolites:
(2E)-Hexadecenoyl-CoA; 1-MLCL(0:0/10:0/10:0/25:0); 1-palmitoylglycerol 3-phosphate; 2-MLCL(10:0/10:0/25:0/0:0); CDP-DG(10:0/10:0); CDP-DG(25:0/25:1(11Z)); CL(10:0/10:0/25:0/25:1(11Z)); Coenzyme A; Cytidine monophosphate; Cytidine triphosphate; Glycerol 3-phosphate; Glycerone phosphate; Hydrogen Ion; NADP; NADPH; PA(10:0/10:0); PG(10:0/10:0); PGP(10:0/10:0); Palmityl-CoA; Phosphate; Pyrophosphate; Water

Reactions:
1. Hydrogen Ion + Glycerone phosphate + NADPH => NADP + Glycerol 3-phosphate
2. (2E)-Hexadecenoyl-CoA + Glycerol 3-phosphate => Coenzyme A + 1-palmitoylglycerol 3-phosphate; catalysed by Glycerol-3-phosphate O-acyltransferase (GPT2, SCT1)
3. Palmityl-CoA + 1-palmitoylglycerol 3-phosphate => Coenzyme A + PA(10:0/10:0); catalysed by oleoyl-CoA: lysophosphatidate acyltransferase (LOA1, ALE1, TGL4, SLC1, TGL5)
4. Transport: PA(10:0/10:0) [Mitochondrial Outer Membrane] => PA(10:0/10:0) [Inner Membrane]; transporter: Ups1/Mdm35p heterodimer (UPS1, MDM35)
5. Transport: PA(10:0/10:0) [Endoplasmic Reticulum] => PA(10:0/10:0) [Mitochondrial Outer Membrane]; transporter: ERMES COMPLEX (MMM1, MDM12, MDM10, MDM34)
6. Cytidine triphosphate + Hydrogen Ion + PA(10:0/10:0) => CDP-DG(10:0/10:0) + Pyrophosphate; catalysed by Phosphatidate cytidylyltransferase (CDS1, TAM41); EC 2.7.7.41
7. CDP-DG(10:0/10:0) + Glycerol 3-phosphate => Cytidine monophosphate + PGP(10:0/10:0) + Hydrogen Ion; catalysed by CDP-diacylglycerol--glycerol-3-phosphate 3-phosphatidyltransferase (PGS1); EC 2.7.8.5
8. PGP(10:0/10:0) + Water => PG(10:0/10:0) + Phosphate; catalysed by Phosphatidylglycerophosphatase GEP4, mitochondrial (GEP4); EC 3.1.3.27
9. PG(10:0/10:0) + CDP-DG(25:0/25:1(11Z)) => Cytidine monophosphate + Hydrogen Ion + CL(10:0/10:0/25:0/25:1(11Z)); catalysed by Cardiolipin synthase (CMP-forming) (CRD1); EC 2.7.8.41
10. CL(10:0/10:0/25:0/25:1(11Z)) => CL(10:0/10:0/25:0/25:1(11Z)) (the change is not specified)
11. CL(10:0/10:0/25:0/25:1(11Z)) => 1-MLCL(0:0/10:0/10:0/25:0); catalysed by lipase Cldp1 (CENPK1137D_3078)
12. 1-MLCL(0:0/10:0/10:0/25:0) => 2-MLCL(10:0/10:0/25:0/0:0)
13. 2-MLCL(10:0/10:0/25:0/0:0) => 2-MLCL(10:0/10:0/25:0/0:0) (the change is not specified)
14. 2-MLCL(10:0/10:0/25:0/0:0) => CL(10:0/10:0/25:0/25:1(11Z)); catalysed by transacylase Taz1p (CENPK1137D_1833)